De Novo Triacylglycerol Biosynthesis TG(14:0/15:0/18:0) (SMP0016224, PW017099)

Organism: Homo sapiens
Category: Metabolite Pathway / Metabolic

Summary:
A triglyceride (TG, triacylglycerol, TAG, or triacylglyceride) is an ester derived from glycerol and three fatty acids. Triglycerides are the main constituents of body fat in humans and other animals, as well as vegetable fat. They are also present in the blood to enable the bidirectional transference of adipose fat and blood glucose from the liver, and are a major component of human skin oils. (Wikipedia) De novo biosynthesis of triglycerides is also known as the phosphatidic acid pathway, and it is mainly associated with the liver and adipose tissue. All membrane-localized enzymes are coloured dark green in the image. First, dihydroxyacetone phosphate (or glycerone phosphate) from glycolysis is used by the cytosolic enzyme glycerol-3-phosphate dehydrogenase [NAD(+)] to synthesize sn-glycerol 3-phosphate. Second, the mitochondrial outer membrane enzyme glycerol-3-phosphate acyltransferase esterifies an acyl-group to the sn-1 position of sn-glycerol 3-phosphate to form 1-acyl-sn-glycerol 3-phosphate (lysophosphatidic acid or LPA). The next three steps are localized to the endoplasmic reticulum membrane. The enzyme 1-acyl-sn-glycerol-3-phosphate acyltransferase converts LPA into phosphatidic acid (1,2-diacyl-sn-glycerol 3-phosphate) by esterifying an acyl-group to the sn-2 position of the glycerol backbone. Next, magnesium-dependent phosphatidate phosphatase catalyzes the conversion of phosphatidic acid into diacylglycerol. Last, the enzyme diacylglycerol O-acyltransferase synthesizes triacylglycerol from diacylglycerol and a fatty acyl-CoA.

Proteins:
Glycerol-3-phosphate acyltransferase 1, mitochondrial (GPAM, Q9HCL2); Glycerol-3-phosphate dehydrogenase [NAD(+)], cytoplasmic (GPD1, P21695); 1-acyl-sn-glycerol-3-phosphate acyltransferase alpha (AGPAT1, Q99943); Diacylglycerol O-acyltransferase 1 (DGAT1, O75907); Phosphatidate phosphatase LPIN1 (LPIN1, Q14693)

Metabolites:
Coenzyme A; DG(14:0/15:0/0:0); Dihydroxyacetone phosphate; Glycerol 3-phosphate; Hydrogen Ion; LPA(14:0/0:0); NAD; NADH; PA(14:0/15:0); Pentadecanoyl-CoA; Phosphate; Stearoyl-CoA; TG(14:0/15:0/18:0); Tetradecanoyl-CoA; Water

Steps:
1. NADH + Dihydroxyacetone phosphate + Hydrogen Ion => NAD + Glycerol 3-phosphate; catalysed by Glycerol-3-phosphate dehydrogenase [NAD(+)], cytoplasmic (GPD1)
2. Tetradecanoyl-CoA + Glycerol 3-phosphate => Coenzyme A + LPA(14:0/0:0); catalysed by Glycerol-3-phosphate acyltransferase 1, mitochondrial (GPAM)
3. Pentadecanoyl-CoA + LPA(14:0/0:0) => Coenzyme A + PA(14:0/15:0); catalysed by 1-acyl-sn-glycerol-3-phosphate acyltransferase alpha (AGPAT1)
4. Water + PA(14:0/15:0) => DG(14:0/15:0/0:0) + Phosphate; catalysed by Phosphatidate phosphatase LPIN1 (LPIN1)
5. Stearoyl-CoA + DG(14:0/15:0/0:0) => Coenzyme A + TG(14:0/15:0/18:0); catalysed by Diacylglycerol O-acyltransferase 1 (DGAT1)

Linked pathways:
Glycolysis via Dihydroxyacetone phosphate

References:
PMID 18238778, PMID 21873652, PMID 16214399, PMID 8944226, PMID 24549054, PMID 7772607, PMID 14702039, PMID 17974005